One subsystem of EC_HMR_wBiomass (SysBioChalmers/EnzymeConstrained_humanModels), a genome-scale metabolic model of Homo sapiens: 44 reactions.
The model file names no subsystems; reactions are grouped by the subsystem or pathway that their identifiers have in BiGG, VMH, KEGG or MetaCyc, so a group may be only a fragment of its pathway.

reaction | equation | compartment | EC | gene rule | PMID
HMR_6659 | 9-cis-retinoate -> retinoate | cytosol | - | - | -
HMR_8698 | H+ + NADPH + retinoate -> H2O + NADP+ + retinal | cytosol | - | - | -
(reversible) | retinal -> 13-cis-retinal | cytosol | - | - | -
HMR 6672 | 13-cis-retinal -> retinal | cytosol | - | - | -
(reversible) | PE-LD pool + retinal -> APE + H+ + H2O | cytosol | - | - | -
HMR_6690 | APE + H+ + H2O -> PE-LD pool + retinal | cytosol | - | - | -
(reversible) | APE + H+ + retinal -> A2PE-H2 + H2O | cytosol | - | - | -
HMR_6691 | A2PE-H2 + H2O -> APE + H+ + retinal | cytosol | - | - | -
(reversible) | H2O + NADP+ + retinal -> H+ + NADPH + retinoate | cytosol | - | - | -
HMR_8700 | H+ + NADPH + O2 + retinoate -> 4-hydroxyretinoic acid + H2O + NADP+ | cytosol | - | - | -
HMR_8703 | O2 + 2 retinoate -> 2 4-oxo-13-cis-retinoate + 4 H+ | cytosol | - | - | -
(reversible) | 4-oxo-13-cis-retinoate + 2 H+ -> 13-cis-oxo-retinoate | cytosol | - | - | -
HMR_8704 | 13-cis-oxo-retinoate -> 4-oxo-13-cis-retinoate + 2 H+ | cytosol | - | - | -
HMR_8712 | ATP + CoA + retinoate -> AMP + PPi + retinoyl-CoA | cytosol | - | - | -
(reversible) | retinoate -> 9-cis-retinoate | cytosol | - | - | -
(reversible) | 9-cis-retinoate -> 9,13-cis-retinoate | cytosol | - | - | -
HMR_6663 | 9,13-cis-retinoate -> 9-cis-retinoate | cytosol | - | - | -
(reversible) | retinoate -> 13-cis-retinoate | cytosol | - | - | -
HMR_6661 | 13-cis-retinoate -> retinoate | cytosol | - | - | -
HMR_8706 | 2 13-cis-retinoate + O2 -> 2 13-cis-oxo-retinoate | cytosol | - | - | -
(reversible) | 13-cis-retinoate + H+ + NADPH -> 13-cis-retinal + H2O + NADP+ | cytosol | - | - | -
HMR_8699 | 13-cis-retinal + H2O + NADP+ -> 13-cis-retinoate + H+ + NADPH | cytosol | - | - | -
(reversible) | retinal -> 9-cis-retinal | cytosol | - | - | -
HMR_8702 | 9-cis-retinal -> retinal | cytosol | - | - | -
HMR_6692 | A2PE-H2 + FAD -> A2PE + FADH2 | cytosol | - | - | -
HMR_6693 | A2PE + H2O -> N-retinylidene-N-retinylethanolamine + phosphatidate-LD-PE pool | cytosol | - | - | -
HMR_6694 | N-retinylidene-N-retinylethanolamine -> iso-A2E(13-cis) | cytosol | - | - | -
(reversible) | iso-A2E(13-cis) -> N-retinylidene-N-retinylethanolamine | cytosol | - | - | -
HMR_6695 | N-retinylidene-N-retinylethanolamine -> iso-A2E(11-cis) | cytosol | - | - | -
(reversible) | iso-A2E(11-cis) -> N-retinylidene-N-retinylethanolamine | cytosol | - | - | -
HMR_6697 | N-retinylidene-N-retinylethanolamine -> iso-A2E(9-cis) | cytosol | - | - | -
(reversible) | iso-A2E(9-cis) -> N-retinylidene-N-retinylethanolamine | cytosol | - | - | -
HMR_6699 | N-retinylidene-N-retinylethanolamine -> iso-A2E(9,13-di-cis) | cytosol | - | - | -
(reversible) | iso-A2E(9,13-di-cis) -> N-retinylidene-N-retinylethanolamine | cytosol | - | - | -
(reversible) | N-retinylidene-N-retinylethanolamine + phosphatidate-LD-PE pool -> A2PE + H2O | cytosol | - | - | -
(reversible) | A2PE + FADH2 -> A2PE-H2 + FAD | cytosol | - | - | -
HMR_6660 | 9-cis-retinoate -> retinoate | endoplasmic reticulum | - | - | -
(reversible) | retinoate -> 9-cis-retinoate | endoplasmic reticulum | - | - | -
(reversible) | retinoate -> 13-cis-retinoate | endoplasmic reticulum | - | - | -
HMR_6662 | 13-cis-retinoate -> retinoate | endoplasmic reticulum | - | - | -
HMR_6673 | 13-cis-retinal -> retinal | endoplasmic reticulum | - | - | -
(reversible) | retinal -> 13-cis-retinal | endoplasmic reticulum | - | - | -
HMR_8711 | 11-cis-retinol -> retinol | cytosol | - | - | -
(reversible) | retinol -> 11-cis-retinol | cytosol | - | - | -

Subsystem: Retinol metabolism